Triacylglycerol Degradation TG(22:0/16:0/18:1(11Z)) (SMP0013910, PW014774)

Organism: Arabidopsis thaliana
Category: Metabolite Pathway / Metabolic

Summary:
In higher plants, the primary seed storage reserve is triacylglycerol rather than carbohydrates. Thus, triacylglycerol degradation is an important pathway from which plants obtain energy for growth. First, triacylglycerol lipase, an enzyme localized to the oil body (storage vacuole) membrane, catalyzes the conversion of a triglyceride into a 1,2-diglyceride. Second, the predicted enzyme diglyceride lipase (coloured orange in the image) is theorized to catalyze the conversion of a 1,2-diglyceride iinto a 2-acylglycerol. Third, a 2-acylglycerol is spontaneously converted into a 1-monoglyceride. Fourth, acylhydrolase catalyzes the conversion of a 1-monoglyceride into glycerol. Fifth, glycerol kinase catalyzes the conversion of glycerol into glycerol 3-phosphate. Sixth, glycerol-3-phosphate dehydrogenase (coloured dark green in the image), localized to the mitochondrial inner membrane, catalyzes the conversion of glycerol 3-phosphate into glycerone phosphate.

Reactions and transport:
1. Water + TG(22:0/16:0/18:1(11Z)) => DG(22:0/16:0/0:0) + Hydrogen Ion + cis-Vaccenic acid; catalyst: triacylglycerol lipase (SDP1); EC 3.1.1.3
2. Water + DG(22:0/16:0/0:0) => Hydrogen Ion + Behenic acid + MG(0:0/16:0/0:0); catalyst: diglyceride lipase (?); EC 3.1.1.34/3.1.1.79
3. MG(0:0/16:0/0:0) => MG(16:0/0:0/0:0); spontaneous
4. Water + MG(16:0/0:0/0:0) => Glycerol + Palmitic acid + Hydrogen Ion; catalyst: acylhydrolase (DSEL); EC 3.1.1.23
5. Glycerol + Adenosine triphosphate <=> Adenosine diphosphate + Hydrogen Ion + Glycerol 3-phosphate; catalyst: glycerol kinase (NHO1); EC 2.7.1.30
6. Transport: Glycerol 3-phosphate [Cytosol] => Glycerol 3-phosphate [Mitochondrial Inner Membrane]; transporter: glycerol 3-phosphate transporter (?)
7. Glycerol 3-phosphate + an electron-transfer quinone => Glycerone phosphate + electron-transfer quinol; catalyst: glycerol-3-phosphate dehydrogenase (SDP6); EC 1.1.5.3

Linked pathways:
diacylglycerol and triacylglycerol biosynthesis via TG(22:0/16:0/18:1(11Z))

Proteins:
glycerol kinase (NHO1, Q9M8L4); acylhydrolase (DSEL, O49523); glycerol 3-phosphate transporter (?, Z0Z000); glycerol-3-phosphate dehydrogenase (SDP6, Q9SS48); diglyceride lipase (?, Z0Z000); triacylglycerol lipase (SDP1, Q9LZA6)

Metabolites:
Adenosine diphosphate; Adenosine triphosphate; Behenic acid; DG(22:0/16:0/0:0); Glycerol; Glycerol 3-phosphate; Glycerone phosphate; Hydrogen Ion; MG(0:0/16:0/0:0); MG(16:0/0:0/0:0); Palmitic acid; TG(22:0/16:0/18:1(11Z)); Water; an electron-transfer quinone; cis-Vaccenic acid; electron-transfer quinol

References:
PMID 22303259, PMID 21477884, PMID 14756771, PMID 12586344, PMID 11130712, PMID 27862469, PMID 11130713